NAD metabolism in Enterococcus faecalis 19116
Subsystem of AGORA2 Enterococcus faecalis 19116, a genome-scale metabolic model of Enterococcus faecalis 19116, version 2.01. It holds 10 reactions and 8 genes.

reaction | equation | compartment | EC | gene rule | PMID
NADK: NAD Kinase | ATP + Nicotinamide adenine dinucleotide => ADP + proton + Nicotinamide adenine dinucleotide phosphate | cytosol | 2.7.1.23 | Q9K_RS07440 | -
NADK2: NAD kinase (dTTP) | dTTP + Nicotinamide adenine dinucleotide => dTDP + proton + Nicotinamide adenine dinucleotide phosphate | cytosol | 2.7.1.23 | Q9K_RS07440 | -
NPR: NADH peroxidase | Hydrogen peroxide + proton + Nicotinamide adenine dinucleotide - reduced => 2 Water + Nicotinamide adenine dinucleotide | cytosol | - | Q9K_RS04565 | -
PNP: Purine-Nucleoside Phosphorylase | hydrogenphosphate + N-Ribosylnicotinamide <=> proton + Nicotinamide + alpha-D-Ribose 1-phosphate | cytosol | 2.4.2.-, 2.4.2.1 | (Q9K_RS14330 or Q9K_RS14325) or Q9K_RS14330 | -
NNAM: nicotinamidase | Water + Nicotinamide => Nicotinate + Ammonium | cytosol | 3.5.1.19 | Q9K_RS12310 | -
NAPRT: NAPRTase | proton + Nicotinate + 5-Phospho-alpha-D-ribose 1-diphosphate => Nicotinate D-ribonucleotide + Diphosphate | cytosol | 2.4.2.11 | Q9K_RS07245 | -
NNATr: Nicotinate-Nucleotide Adenylyltransferase | ATP + proton + Nicotinate D-ribonucleotide => Deamino-NAD+ + Diphosphate | cytosol | 2.7.7.1, 2.7.7.18 | 1151195.3.923_4.peg | -
NADS1: NAD synthase (nh3) | ATP + Deamino-NAD+ + Ammonium => AMP + proton + Nicotinamide adenine dinucleotide + Diphosphate | cytosol | 6.3.1.5, 6.3.5.1 | 1151195.3.749.peg | -
NNDMBRT: Nicotinate-nucleotide dimethylbenzimidazole phosphoribosyltransferase | 5,6-Dimethylbenzimidazole + Nicotinate D-ribonucleotide => N1-(5-Phospho-alpha-D-ribosyl)-5,6-dimethylbenzimidazole + proton + Nicotinate | cytosol | 2.4.2.21 | - | -
NP1_r: nucleotide phosphatase | proton + Nicotinate + alpha-D-Ribose 1-phosphate <=> Nicotinate D-ribonucleoside + hydrogenphosphate | cytosol | 2.4.2.1 | Q9K_RS14325 or Q9K_RS14330 | -